Folate biosynthesis in Halorhodospira halophila SL1
Subsystem of KBase model GCF_000015585.1, a genome-scale metabolic model of Halorhodospira halophila SL1. It holds 13 reactions and 8 genes.
The model file names no subsystems; reactions are grouped by the subsystem or pathway that their identifiers have in BiGG, VMH, KEGG or MetaCyc, so a group may be only a fragment of its pathway.

1. chorismate:L-glutamine aminotransferase (rxn01257_c0), EC 2.6.1.85
   L-Glutamine + Chorismate <=> L-Glutamate + ADC  (cytosol)
   Genes: HHAL_RS10515 or HHAL_RS10515 or HHAL_RS11155

2. 7,8-dihydropteroate:L-glutamate ligase (ADP-forming) (rxn01603_c0), EC 6.3.2.12, 6.3.2.17
   ATP + L-Glutamate + Dihydropteroate => ADP + Phosphate + H+ + Dihydrofolate  (cytosol)
   Genes: HHAL_RS09085

3. Tetrahydrofolate:L-glutamate gamma-ligase (ADP-forming) (rxn00689_c0), EC 6.3.2.17
   ATP + L-Glutamate + Tetrahydrofolate => ADP + Phosphate + H+ + THF-L-glutamate  (cytosol)
   Genes: HHAL_RS09085

4. 4-amino-4-deoxychorismate pyruvate-lyase (rxn03841_c0), EC 4.1.3.38
   ADC => Pyruvate + H+ + ABEE  (cytosol)

5. 2-amino-4-hydroxy-6-hydroxymethyl-7,8-dihydropteridine-diphosphate:4-aminobenzoate 2-amino-4-hydroxydihydropteridine-6-methenyltransferase (rxn02201_c0), EC 2.5.1.15
   ABEE + 2-Amino-4-hydroxy-6-hydroxymethyl-7-8-dihydropteridinediphosphate => PPi + H+ + Dihydropteroate  (cytosol)
   Genes: HHAL_RS08920

6. 2-amino-4-hydroxy-6-hydroxymethyl-7,8-dihydropteridine:4-aminobenzoate 2-amino-4-hydroxydihydropteridine-6-methenyltransferase (rxn02200_c0), EC 2.5.1.15
   ABEE + 6-hydroxymethyl dihydropterin <=> H2O + Dihydropteroate  (cytosol)
   Genes: HHAL_RS08920

7. GTP 8,9-hydrolase (rxn00302_c0), EC 3.5.4.16
   H2O + GTP => Formamidopyrimidine nucleoside triphosphate  (cytosol)
   Genes: HHAL_RS10035

8. formamidopyrimidine nucleoside triphosphate amidohydrolase (rxn03419_c0), EC 3.5.4.16
   H2O + Formamidopyrimidine nucleoside triphosphate <=> Formate + H+ + 2,5-Diaminopyrimidine nucleoside triphosphate  (cytosol)
   Genes: HHAL_RS10035

9. 2,5-Diaminopyrimidine nucleoside triphosphate mutase (rxn03421_c0), EC 3.5.4.16
   2,5-Diaminopyrimidine nucleoside triphosphate <=> 2,5-Diamino-6-(5'-triphosphoryl-3',4'-trihydroxy-2'-oxopentyl)- amino-4-oxopyrimidine  (cytosol)
   Genes: HHAL_RS10035

10. 2-Amino-4-hydroxy-6-(erythro-1,2,3-trihydroxypropyl) dihydropteridine triphosphate hydrolase (rxn03174_c0), EC 3.5.4.16
   2,5-Diamino-6-(5'-triphosphoryl-3',4'-trihydroxy-2'-oxopentyl)- amino-4-oxopyrimidine => H2O + 7,8-Dihydroneopterin 3'-triphosphate  (cytosol)
   Genes: HHAL_RS10035

11. 2-Amino-4-hydroxy-6-(erythro-1,2,3-trihydroxypropyl) dihydropteridine triphosphate phosphohydrolase (alkaline optimum) (rxn03167_c0), EC 3.1.3.1
   3 H2O + 7,8-Dihydroneopterin 3'-triphosphate => 3 Phosphate + 3 H+ + Dihydroneopterin  (cytosol)

12. 2-amino-4-hydroxy-6-(D-erythro-1,2,3-trihydroxypropyl)-7,8-dihydropteridine glycolaldehyde-lyase (rxn02504_c0), EC 4.1.2.25
   Dihydroneopterin <=> Glycolaldehyde + 6-hydroxymethyl dihydropterin  (cytosol)
   Genes: HHAL_RS11835

13. ATP:2-amino-4-hydroxy-6-hydroxymethyl-7,8-dihydropteridine 6'-pyrophosphotransferase (rxn02503_c0), EC 2.7.6.3
   ATP + 6-hydroxymethyl dihydropterin <=> AMP + H+ + 2-Amino-4-hydroxy-6-hydroxymethyl-7-8-dihydropteridinediphosphate  (cytosol)
   Genes: HHAL_RS03475 and HHAL_RS11830